mitoMAP (james-os/Metabolic-pipeline): Boundary conditions - nonessential amino acids
Organism: Mus musculus
11 reactions.

1. ARGtiDF L-arginine transport via diffusion (extracellular to cytosol) (ARGtiDF)
   L-Arginine [external] ⇌ L-Arginine [cytosol]

2. ASPte L-aspartate transport (ASPte)
   L-Aspartate [cytosol] ⇌ L-Aspartate [external]

3. CYStec L-cysteine transport via diffusion (extracellular to cytosol) (CYStec)
   L-Cysteine [external] ⇌ L-Cysteine [cytosol]

4. GLUt mitoMap L-glutamate transport (GLUt_mitoMap)
   L-Glutamate [cytosol] → L-Glutamate [external]

5. r2525 L glutamine transport (r2525)
   L-Glutamine [cytosol] → L-Glutamine [external]

6. GLYt2r glycine reversible transport via proton symport (GLYt2r)
   Glycine [external] + H [external] ⇌ Glycine [cytosol] + H [cytosol]

7. PROt2r L-proline reversible transport via proton symport (PROt2r)
   H [external] + L-Proline [external] ⇌ H [cytosol] + L-Proline [cytosol]

8. r2526 L-serine transport (r2526)
   L-Serine [external] ⇌ L-Serine [cytosol]

9. TYRt L-tyrosine transport (TYRt)
   L-Tyrosine [external] ⇌ L-Tyrosine [cytosol]

10. r2532 L-asparagine transport (r2532)
   L-Asparagine [external] ⇌ L-Asparagine [cytosol]

11. ALAt2r L-alanine reversible transport via proton symport (ALAt2r)
   L-Alanine [external] + H [external] ⇌ L-Alanine [cytosol] + H [cytosol]